AGORA2 Staphylococcus aureus subsp aureus C427, a genome-scale metabolic model of Staphylococcus aureus subsp aureus C427: subsystems with one or two reactions

Polycyclic aromatic hydrocarbon degradation
1. Salicylate hydroxylase (EC 1.14.13.1) (1H2NPTH)
   1-Hydroxy-2-naphthoate + 2 H+ + NADH + O2 => 1,2-Naphthalenediol + CO2 + H2O + NAD+  (cytosol)
   Genes: SASG_RS14360
2. salicylate,NADH:oxygen oxidoreductase (1-hydroxylating, decarboxylating) (SALCACD), EC 1.14.13.1
   H+ + NADH + O2 + Salicylic acid, o-Hydroxybenzoic acid => Catechol + CO2 + H2O + NAD+  (cytosol)
   Genes: SASG_RS14360

Benzoate degradation
1. 4-oxalocrotonate tautomerase (2HMCOXT), EC 5.3.2.6
   2-Hydroxymuconate <=> 4-Oxalocrotonate  (cytosol)
   Genes: SASG_RS08940

Vitamin B6 metabolism
1. 4-Hydroxy-L-threonine synthase (4HTHRS), EC 4.2.3.1
   H2O + O-Phospho-4-hydroxy-L-threonine => 4-Hydroxy-L-threonine + phosphate  (cytosol)
   Genes: SASG_RS08780
2. Pyridoxine biosynthesis glutamine amidotransferase (PLPS), EC 2.4.2.-
   Glyceraldehyde 3-phosphate + L-glutamine + D-ribulose 5-phosphate(2-) => L-glutamate + 3 H2O + H+ + phosphate + Pyridoxal 5-phosphate  (cytosol)
   Genes: SASG_RS05175 or SASG_RS05170

Aminobenzoate degradation
1. 4-Nitrophenyl phosphate phosphohydrolase (4NTPPH2), EC 3.1.3.1, 3.1.3.2, 3.1.3.41
   4-nitrophenyl phosphate(2-) + H2O => H+ + phosphate + 4-Hydroxynitrobenzene, p-Nitrophenol  (cytosol)
   Genes: SASG_RS15905 or SASG_RS0104280
2. Acylamide aminohydrolase (BZAMAH), EC 3.5.1.4
   Benzamide + H2O => benzoate + Ammonium  (cytosol)
   Genes: SASG_RS13000

Methane metabolism
1. D-arabino-3-Hexulose 6-phosphate formaldehyde-lyase (AB6P3HXLL), EC 4.1.2.43
   formaldehyde + D-ribulose 5-phosphate(2-) <=> D-arabino-6-Phospho-hex-3-ulose  (cytosol)
   Genes: SASG_RS05425
2. 6-phospho-3-hexuloisomerase (6P3HXI), EC 5.3.1.27
   D-arabino-6-Phospho-hex-3-ulose <=> D-Fructose 6-phosphate  (cytosol)
   Genes: SASG_RS05430

Oxidative phosphorylation
1. Cytochrome Cbb3 oxidase (Ubiquinol) (CCOuq), EC 1.10.3.10
   4 H+ [cytosol] + 0.5 O2 [cytosol] + Ubiquinol-8 [cytosol] => H2O [cytosol] + 4 H+ [extracellular space] + Ubiquinone-8 [cytosol]
   Genes: 585151.3.594_10.peg or 585151.3.595_9.peg or 585151.3.596_11.peg or 585151.3.597_12.peg
2. Inorganic Diphosphatase (PPA), EC 3.6.1.1
   H2O + Diphosphate => H+ + 2 phosphate  (cytosol)
   Genes: SASG_RS12385

tRNA Charging
1. glutamyl-tRNA reductase (GLUTRR), EC 1.2.1.70
   L-Glutamyl-tRNA(Glu) + H+ + NADPH => L-Glutamate 1-semialdehyde + NADP+ + tRNA (Glu)  (cytosol)
   Genes: SASG_RS10680
2. Glutamyl-tRNA synthetase (GLUTRS), EC 6.1.1.17
   ATP + L-glutamate + tRNA (Glu) => AMP + L-Glutamyl-tRNA(Glu) + Diphosphate  (cytosol)
   Genes: SASG_RS05220

Miscellaneous
1. Carboxylic Acid Dissociation (H2CO3D), EC 4.2.1.1
   CO2 + H2O <=> H+ + Bicarbonate  (cytosol)

Selenoamino acid metabolism
1. Cystathionine Gamma-Lyase (HMR_7137), EC 4.4.1.1
   H2O + selenomethionine <=> 2-Oxobutanoate + Methaneselenol + Ammonium  (cytosol)
   Genes: 585151.3.74.peg or 585151.3.75.peg

Biosynthesis of siderophore group nonribosomal peptides
1. isochorismatase (ICHORT), EC 3.3.2.1
   H2O + Isochorismate => 2,3-Dihydro-2,3-dihydroxybenzoate + Pyruvate  (cytosol)
   Genes: SASG_RS15995

Nitrogen metabolism
1. nitric oxide dioxygenase (NODOx), EC 1.14.12.17
   NADH + 2 Nitric oxide + 2 O2 => H+ + NAD+ + 2 Nitrate  (cytosol)
   Genes: 585151.3.2117_88.peg
2. nitric oxide dioxygenase (NODOy), EC 1.14.12.17
   NADPH + 2 Nitric oxide + 2 O2 => H+ + NADP+ + 2 Nitrate  (cytosol)
   Genes: 585151.3.2117_88.peg

Lipoate metabolism
1. RE1944 (RE1944C), EC 2.3.1.65
   ATP + Lipoate <=> lipoyl-AMP(1-) + Diphosphate  (cytosol)
   Genes: SASG_RS17860 or SASG_RS07255

Sulfur metabolism
1. sulfite reductase (NADPH2) (SULRi), EC 1.8.1.2
   5 H+ + 3 NADPH + Sulfite => 3 H2O + Hydrogen sulfide + 3 NADP+  (cytosol)
   Genes: 585151.3.2612_15.peg or 585151.3.2613_15.peg
2. Thioredoxin reductase (EC 1.8.1.9) (TRDRr)
   H+ + NADPH + Oxidized thioredoxin <=> NADP+ + Reduced thioredoxin  (cytosol)
   Genes: SASG_RS06410 or SASG_RS09495 or SASG_RS14725

Others
1. Peptide-methionine thioredoxin-disulfide S-oxidoreductase (TRDOXOX)
   H2O + Peptide-L-methionine + Oxidized thioredoxin <=> Peptide-L-methionine (R)-S-oxide + Reduced thioredoxin  (cytosol)
   Genes: SASG_RS0103510